One subsystem of KBase model GCF_000025185.1, a genome-scale metabolic model of Pirellula staleyi DSM 6068: 6 reactions and 6 genes.
The model file names no subsystems; reactions are grouped by the subsystem or pathway that their identifiers have in BiGG, VMH, KEGG or MetaCyc, so a group may be only a fragment of its pathway.

- 1-deoxy-D-xylulose5-phosphate + 3-Amino-2-oxopropyl phosphate => 2 H2O + Phosphate + H+ + Pyridoxine phosphate in the cytosol. pyridoxine 5'-phosphate synthase (EC 2.6.99.2), encoded by PSTA_RS10925.
- H2O + NAD + D-Erythrose4-phosphate => NADH + 2 H+ + 4-Phosphoerythronate in the cytosol. D-erythrose 4-phosphate:NAD+ oxidoreductase (EC 1.2.1.72), encoded by PSTA_RS23220.
- NAD + 4-(Phosphonooxy)-threonine <=> NADH + H+ + 2-Amino-3-oxo-4-phosphonooxybutyrate in the cytosol. NAD-dependent threonine 4-phosphate dehydrogenase (EC 1.1.1.262), encoded by PSTA_RS22240.
- H2O + 4-(Phosphonooxy)-threonine => Phosphate + 4-Hydroxy-L-threonine in the cytosol. O-Phospho-4-hydroxy-L-threonine phospho-lyase (adding water) (EC 4.2.3.1), encoded by PSTA_RS13225 and PSTA_RS03030.
- 2-Oxoglutarate + 4-(Phosphonooxy)-threonine <=> L-Glutamate + 2-Oxo-3-hydroxy-4-phosphobutanoate in the cytosol. O-Phospho-4-hydroxy-L-threonine:2-oxoglutarate aminotransferase (EC 2.6.1.52), encoded by PSTA_RS23345.
- L-Glutamine + Glyceraldehyde3-phosphate + D-Ribulose5-phosphate => 3 H2O + Phosphate + Pyridoxal phosphate + L-Glutamate + H+ in the cytosol. Pyridoxal 5-phosphate synthase, no gene assigned.

Genes: PSTA_RS10925, PSTA_RS23220, PSTA_RS22240, PSTA_RS13225, PSTA_RS03030, PSTA_RS23345

Subsystem: Vitamin B6 metabolism